One subsystem of Mycobacterium_fortuitum_subsp_fortuitum_DSM_46621 (opencobra/cobratoolbox), a genome-scale metabolic model of Mycolicibacterium fortuitum: 19 reactions and 29 genes.

reaction | equation | compartment | EC | gene rule | PMID
3-hydroxycinnamate hydroxylase | NADH + O2 + H+ + 3-hydroxycinnamic acid → H2O + NAD+ + 2,3-dihydroxicinnamic acid | cytosol | 1.14.13.127 | g.25575.CDS.1147 or g.25575.CDS.658 | -
2,3-dihydroxycinnamate 1,2-dioxygenase | O2 + 2,3-dihydroxicinnamic acid → H+ + 2-hydroxy-6-ketononatrienedioate | cytosol | 1.13.11.16 | g.25575.CDS.465 | -
3-(3-hydroxy-phenyl)propionate hydroxylase | NADH + O2 + H+ + 3-(3-hydroxy-phenyl)propionate → H2O + NAD+ + 3-(2,3-Dihydroxyphenyl)propanoate | cytosol | 1.14.13.127 | g.25575.CDS.1147 or g.25575.CDS.658 | -
2,3-dihydroxypheylpropionate 1,2-dioxygenase | O2 + 3-(2,3-Dihydroxyphenyl)propanoate → H+ + 2-Hydroxy-6-oxonona-2,4-diene-1,9-dioate | cytosol | 1.13.11.16 | g.25575.CDS.465 | -
3-deoxy-D-arabino-heptulosonate 7-phosphate synthetase | H2O + Phosphoenolpyruvate + D-Erythrose 4-phosphate → phosphate + 2-Dehydro-3-deoxy-D-arabino-heptonate 7-phosphate | cytosol | 2.5.1.54 | g.25575.CDS.4142 and g.25575.CDS.4307 and unknown gene | -
3-dehydroquinate synthase | 2-Dehydro-3-deoxy-D-arabino-heptonate 7-phosphate → phosphate + 3-Dehydroquinate | cytosol | 4.2.3.4 | g.25575.CDS.4539 | -
3-dehydroquinate dehydratase, irreversible | 3-Dehydroquinate → H2O + 3-Dehydroshikimate | cytosol | 4.2.1.10 | g.25575.CDS.2443 | -
shikimate dehydrogenase | H+ + NADPH + 3-Dehydroshikimate ⇌ NADP+ + Shikimate | cytosol | 1.1.1.25, 1.1.1.282 | g.25575.CDS.5705 or g.25575.CDS.3461 | -
shikimate kinase | ATP + Shikimate → H+ + ADP + Shikimate 5-phosphate | cytosol | 2.7.1.71 | 1214102.3.peg.4759 | -
3-phosphoshikimate 1-carboxyvinyltransferase | Phosphoenolpyruvate + Shikimate 5-phosphate ⇌ phosphate + 5-O-(1-Carboxyvinyl)-3-phosphoshikimate | cytosol | 2.5.1.19 | 1214102.3.peg.4294 | -
chorismate synthase | 5-O-(1-Carboxyvinyl)-3-phosphoshikimate → phosphate + chorismate | cytosol | 4.2.3.5 | - | -
chorismate mutase | chorismate → Prephenate | cytosol | 5.4.99.5 | 1214102.3.peg.4598 | -
L-arogenate:2-oxoglutarate aminotransferase | Oxaloacetate + L-Arogenate ⇌ L-aspartate(1-) + Prephenate | cytosol | - | 1214102.3.peg.2757 or 1214102.3.peg.4553 or 1214102.3.peg.4960 or 1214102.3.peg.5389 or 1214102.3.peg.5728 or 1214102.3.peg.668 or 1214102.3.peg.834 or 1214102.3.peg.961 | -
prephenate dehydratase | H+ + Prephenate → H2O + CO2 + keto-phenylpyruvate | cytosol | 4.2.1.51, 4.2.1.91 | 1214102.3.peg.6012 | -
phenylalanine transaminase | 2-Oxoglutarate + L-phenylalanine ⇌ L-glutamate(1-) + keto-phenylpyruvate | cytosol | 2.6.1.1, 2.6.1.5, 2.6.1.57 | (g.25575.CDS.4120 and g.25575.CDS.5338) or g.25575.CDS.1376 | -
Melilotate 3-monooxygenase | NADH + O2 + H+ + Melilotate → H2O + NAD+ + 3-(2,3-Dihydroxyphenyl)propanoate | cytosol | - | g.25575.CDS.658 or g.25575.CDS.1147 | -
2-oxopent-4-enoate hydratase | H2O + 2-Oxopent-4-enoate → 4-Hydroxy-2-oxopentanoate | cytosol | 4.2.1.80 | g.25575.CDS.3932 | -
4-hydroxy-2-oxopentanoate aldolase | 4-Hydroxy-2-oxopentanoate → acetaldehyde + pyruvate | cytosol | 4.1.2, 4.1.2.n4, 4.1.3.39 | (g.25575.CDS.3628 or g.25575.CDS.5856) or (g.25575.CDS.3628 or g.25575.CDS.5856) | -
L-Phenylalanine carboxy-lyase | H+ + L-phenylalanine → CO2 + 2-phenylethanaminium | cytosol | 4.1.1.28, 4.1.1.53 | g.25575.CDS.1205 or g.25575.CDS.1220 | -

Genes: g.25575.CDS.1147, g.25575.CDS.658, 1214102.3.peg.4598, g.25575.CDS.4142, g.25575.CDS.4307, g.25575.CDS.465, g.25575.CDS.4539, g.25575.CDS.2443, g.25575.CDS.3628, g.25575.CDS.5856, 1214102.3.peg.2757, 1214102.3.peg.4553, 1214102.3.peg.4960, 1214102.3.peg.5389, 1214102.3.peg.5728, 1214102.3.peg.668, 1214102.3.peg.834, 1214102.3.peg.961, g.25575.CDS.3932, g.25575.CDS.4120, g.25575.CDS.5338, g.25575.CDS.1376, g.25575.CDS.1205, g.25575.CDS.1220, 1214102.3.peg.6012, 1214102.3.peg.4294, g.25575.CDS.5705, g.25575.CDS.3461, 1214102.3.peg.4759

Subsystem: Phenylalanine metabolism